One subsystem of Gut microbiome atlas model msp_0278, a genome-scale metabolic model of Erysipelotrichaceae bacterium 3 1 53 (metagenomic species pangenome msp_0278): 10 reactions.
The model file names no subsystems; reactions are grouped by the subsystem or pathway that their identifiers have in BiGG, VMH, KEGG or MetaCyc, so a group may be only a fragment of its pathway.

1. N-Formylanthranilate amidohydrolase, EC 3.5.1.9
   H2O + Formylanthranilate <=> Formate + H+ + Anthranilate  (cytosol)

2. N-Formyl-L-kynurenine amidohydrolase, EC 3.5.1.9
   H2O + N-Formylkynurenine <=> Formate + H+ + L-Kynurenine  (cytosol)

3. Aryl-formylamine amidohydrolase, EC 3.5.1.9
   H2O + 5-Hydroxy-N-formylkynurenine <=> Formate + H+ + 5-Hydroxykynurenine  (cytosol)

4. Tryptamine:oxygen oxidoreductase(deaminating)(flavin-containing), EC 1.4.3.4, 1.4.3.6, 1.4.3.22
   H2O + O2 + Tryptamine => NH3 + H2O2 + Indoleacetaldehyde  (cytosol)

5. Indole-3-acetaldehyde:NAD+ oxidoreductase, EC 1.2.1.3
   H2O + NAD + Indoleacetaldehyde => NADH + 2 H+ + Indoleacetate  (cytosol)

6. 5-Hydroxytryptamine:oxygen, EC 1.4.3.4
   H2O + O2 + Serotonin => NH3 + H2O2 + 5-Hydroxyindoleacetaldehyde  (cytosol)

7. 5-Hydroxyindoleacetaldehyde:NAD+ oxidoreductase, EC 1.2.1.3
   H2O + NAD + 5-Hydroxyindoleacetaldehyde => NADH + 2 H+ + 5-Hydroxyindoleacetate  (cytosol)

8. Indole-3-acetamide amidohydrolase, EC 3.5.1.4
   H2O + Indole-3-acetamide => NH3 + Indoleacetate  (cytosol)

9. 3-Hydroxykynurenamine:oxygen, EC 1.4.3.4
   O2 + 3-Hydroxykynurenamine => NH3 + H2O2 + Quinoline-4,8-diol  (cytosol)

10. 5-Hydroxykynurenamine:oxygen, EC 1.4.3.4
   O2 + 5-Hydroxykynurenamine => NH3 + H2O2 + Quinoline-4,6-diol  (cytosol)

Subsystem: Tryptophan metabolism